adenine and adenosine salvage I in an organism or community that the file does not name
Subsystem of GCA_900447045.1 (dienerlab/2026_strain_course), a genome-scale metabolic model of an organism or community that the file does not name. It holds 15 reactions and 5 genes.

- Phosphate + Adenosine <=> Adenine + Ribose 1-phosphate in the cytosol. Adenosine:phosphate alpha-D-ribosyltransferase (EC 2.4.2.1), encoded by UAWH01000005_1_197 or UAWH01000017_1_35.
- PRPP + Adenine => PPi + H+ + AMP in the cytosol. AMP:diphosphate phospho-D-ribosyltransferase (EC 2.4.2.7), encoded by UAWH01000014_1_768 or UAWH01000017_1_12.
- Phosphate + Deoxyadenosine <=> Adenine + deoxyribose-1-phosphate in the cytosol. Deoxyadenosine:orthophosphate ribosyltransferase (EC 2.4.2.1), encoded by UAWH01000005_1_197 or UAWH01000017_1_35.
- Phosphate + Deoxyguanosine <=> Guanine + deoxyribose-1-phosphate in the cytosol. Deoxyguanosine:orthophosphate ribosyltransferase (EC 2.4.2.2, 2.4.2.4), encoded by UAWH01000005_1_197 or UAWH01000017_1_35 or UAWH01000018_1_123.
- PRPP + Guanine => PPi + H+ + GMP in the cytosol. GMP:diphosphate 5-phospho-alpha-D-ribosyltransferase (EC 2.4.2.22), encoded by UAWH01000014_1_768 or UAWH01000017_1_12.
- Phosphate + Guanosine <=> Ribose 1-phosphate + Guanine in the cytosol. guanosine:phosphate alpha-D-ribosyltransferase (EC 2.4.2.1), encoded by UAWH01000005_1_197 or UAWH01000017_1_35.
- Phosphate + Inosine <=> Ribose 1-phosphate + HYXN in the cytosol. inosine:phosphate alpha-D-ribosyltransferase (EC 2.4.2.1), encoded by UAWH01000005_1_197 or UAWH01000017_1_35.
- Phosphate + Deoxyinosine <=> HYXN + deoxyribose-1-phosphate in the cytosol. Deoxyinosine:orthophosphate ribosyltransferase (EC 2.4.2.2, 2.4.2.4), encoded by UAWH01000005_1_197 or UAWH01000017_1_35 or UAWH01000018_1_123.
- Phosphate + Deoxyuridine <=> Uracil + deoxyribose-1-phosphate in the cytosol. deoxyuridine:orthophosphate 2-deoxy-D-ribosyltransferase (EC 2.4.2.2, 2.4.2.4), encoded by UAWH01000005_1_197 or UAWH01000017_1_35 or UAWH01000018_1_123.
- Phosphate + Nebularine <=> Ribose 1-phosphate + Purine in the cytosol. purine-nucleoside:phosphate ribosyltransferase (EC 2.4.2.1), encoded by UAWH01000005_1_197 or UAWH01000017_1_35.
- Phosphate + N-Ribosylnicotinamide => H+ + Ribose 1-phosphate + Nicotinamide in the cytosol. N-Ribosylnicotinamide:orthophosphate ribosyltransferase (EC 2.4.2.1), encoded by UAWH01000005_1_197 or UAWH01000017_1_35.
- Phosphate + Nicotinate D-ribonucleoside => H+ + Ribose 1-phosphate + Niacin in the cytosol. Nicotinate D-ribonucleoside:orthophosphate ribosyltransferase (EC 2.4.2.1), encoded by UAWH01000005_1_197 or UAWH01000017_1_35.
- Phosphate + Xanthosine => Ribose 1-phosphate + XAN in the cytosol. Xanthosine:orthophosphate ribosyltransferase (EC 2.4.2.1), encoded by UAWH01000005_1_197 or UAWH01000017_1_35.
- PRPP + 5-Amino-4-imidazolecarboxyamide => PPi + H+ + AICAR in the cytosol. 1-(5'-Phosphoribosyl)-5-amino-4-imidazolecarboxamide:pyrophosphate phosphoribosyltransferase (EC 2.4.2.7), encoded by UAWH01000014_1_768.
- PPi + H+ + AICAR <=> PRPP + C04051 in the cytosol. adenine phosphoribosyltransferase (EC 2.4.2.7), encoded by UAWH01000014_1_768.

Genes: UAWH01000014_1_768, UAWH01000017_1_12, UAWH01000005_1_197, UAWH01000017_1_35, UAWH01000018_1_123